Pyrimidine synthesis in Faecalibacterium prausnitzii M21/2
Subsystem of AGORA 1.03 Faecalibacterium prausnitzii M21/2, a genome-scale metabolic model of Faecalibacterium prausnitzii M21/2. It holds 14 reactions and 20 genes.

1. Carbamoyl-Phosphate Synthase (Glutamine-Hydrolysing), EC 6.3.5.5
   2 ATP + L-glutamine + H2O + Bicarbonate → 2 ADP + Carbamoyl phosphate + L-glutamate(1-) + 2 H+ + phosphate  (cytosol)
   Genes: 411485.10.peg.146 or 411485.10.peg.147

2. aspartate carbamoyltransferase, EC 2.1.3.2
   L-aspartate(1-) + Carbamoyl phosphate → N-Carbamoyl-L-aspartate + H+ + phosphate  (cytosol)
   Genes: 411485.10.peg.2138 or 411485.10.peg.272

3. Dihydroorotase, EC 3.5.2.3
   (S)-dihydroorotate + H2O ⇌ N-Carbamoyl-L-aspartate + H+  (cytosol)
   Genes: 411485.10.peg.152

4. CTP Synthase (Glutamine), EC 6.3.4.2
   ATP + L-glutamine + H2O + UTP → ADP + CTP + L-glutamate(1-) + 2 H+ + phosphate  (cytosol)
   Genes: 411485.10.peg.2232

5. dihydoorotic acid dehydrogenase (quinone8)
   (S)-dihydroorotate + Ubiquinone-8 → Orotate + Ubiquinol-8  (cytosol)
   Genes: 411485.10.peg.149 or 411485.10.peg.150 or 411485.10.peg.1560

6. Orotidine-5-phosphate pyrophosphate phosphoribosyltransferase
   Orotate + 5-Phospho-alpha-D-ribose 1-diphosphate → Orotidine 5-phosphate + Diphosphate  (cytosol)
   Genes: 411485.10.peg.148

7. Orotidine-5-Phosphate Decarboxylase, EC 4.1.1.23
   H+ + Orotidine 5-phosphate → CO2 + UMP  (cytosol)
   Genes: 411485.10.peg.151

8. dihydroorotic acid (menaquinone-8)
   (S)-dihydroorotate + Menaquinone 8 → Menaquinol 8 + Orotate  (cytosol)
   Genes: 411485.10.peg.149 or 411485.10.peg.150 or 411485.10.peg.1560

9. thymidine kinase GTPThymidine
   GTP + Thymidine → dTMP + GDP + H+  (cytosol)

10. Uridine Kinase (ATP:Uridine), EC 2.7.1.213, 2.7.1.48
   ATP + Uridine → ADP + H+ + UMP  (cytosol)
   Genes: g.1374.peg.1753 or g.1374.peg.2676

11. uridine kinase (GTP:Uridine), EC 2.7.1.48
   GTP + Uridine → GDP + H+ + UMP  (cytosol)
   Genes: g.1374.peg.1753 or g.1374.peg.2676

12. Urik3, EC 2.7.1.48
   ITP(3-) + Uridine → H+ + IDP(3-) + UMP  (cytosol)
   Genes: g.1374.peg.2676 or g.1374.peg.1753

13. uridine kinase (dTTP:Uridine)
   dTTP + Uridine → dTDP + H+ + UMP  (cytosol)

14. yUMP synthetase
   alpha-D-Ribose 5-phosphate + uracil ⇌ H2O + Pseudouridine 5-phosphate  (cytosol)
   Genes: (g.1374.peg.2376 and g.1374.peg.2388) or (unknown gene and g.1374.peg.2571 and unknown gene and g.1374.peg.1115 and g.1374.peg.1571 and (g.1374.peg.2442 or g.1374.peg.2586))

Genes: 411485.10.peg.2138, 411485.10.peg.272, 411485.10.peg.146, 411485.10.peg.147, 411485.10.peg.2232, 411485.10.peg.149, 411485.10.peg.150, 411485.10.peg.1560, 411485.10.peg.152, 411485.10.peg.151, 411485.10.peg.148, g.1374.peg.1753, g.1374.peg.2676, g.1374.peg.2376, g.1374.peg.2388, g.1374.peg.2571, g.1374.peg.1115, g.1374.peg.1571, g.1374.peg.2442, g.1374.peg.2586